Cardiolipin Biosynthesis CL(16:0/20:0/20:0/20:5(5Z,8Z,11Z,14Z,17Z)) (SMP0083867, PW084885)

Organism: Caenorhabditis elegans
Category: Metabolite Pathway / Metabolic

Description:
Cardiolipin (CL) is an important component of the inner mitochondrial membrane where it constitutes about 20% of the total lipid composition. It is essential for the optimal function of numerous enzymes that are involved in mitochondrial energy metabolism (Wikipedia). Cardiolipin biosynthesis occurs mainly in the mitochondria, but there also exists an alternative synthesis route for CDP-diacylglycerol that takes place in the endoplasmic reticulum. This second route may supplement this pathway. All membrane-localized enzymes are coloured dark green in the image. First, dihydroxyacetone phosphate (or glycerone phosphate) from glycolysis is used by the cytosolic enzyme glycerol-3-phosphate dehydrogenase [NAD(+)] to synthesize sn-glycerol 3-phosphate. Second, the mitochondrial outer membrane enzyme glycerol-3-phosphate acyltransferase esterifies an acyl-group to the sn-1 position of sn-glycerol 3-phosphate to form 1-acyl-sn-glycerol 3-phosphate (lysophosphatidic acid or LPA). Third, the enzyme 1-acyl-sn-glycerol-3-phosphate acyltransferase converts LPA into phosphatidic acid (PA or 1,2-diacyl-sn-glycerol 3-phosphate) by esterifying an acyl-group to the sn-2 position of the glycerol backbone. PA is then transferred to the inner mitochondrial membrane to continue cardiolipin synthesis. Fourth, magnesium-dependent phosphatidate cytidylyltransferase catalyzes the conversion of PA into CDP-diacylglycerol. Fifth, CDP-diacylglycerol--glycerol-3-phosphate 3-phosphatidyltransferase synthesizes phosphatidylglycerophosphate (PGP). Sixth, phosphatidylglycerophosphatase and protein-tyrosine phosphatase dephosphorylates PGP to form phosphatidylglycerol (PG). Last, cardiolipin synthase catalyzes the synthesis of cardiolipin by transferring a phosphatidyl group from a second CDP-diacylglycerol to PG.

Steps:
1. NADH + Dihydroxyacetone phosphate + Hydrogen Ion => NAD + Glycerol 3-phosphate; catalyst: Glycerol-3-phosphate dehydrogenase [NAD(+)], cytoplasmic (gpdh-2)
2. Palmityl-CoA + Glycerol 3-phosphate => Coenzyme A + LPA(16:0/0:0); catalyst: Probable glycerol-3-phosphate acyltransferase, mitochondrial (acl-6)
3. Eicosanoyl-CoA + LPA(16:0/0:0) => Coenzyme A + PA(16:0/20:0); catalyst: Putative 1-acyl-sn-glycerol-3-phosphate acyltransferase acl-1 (acl-1)
4. Transport: PA(16:0/20:0) [Mitochondrial Outer Membrane] => PA(16:0/20:0) [Mitochondrial Inner Membrane]
5. Cytidine triphosphate + PA(16:0/20:0) => CDP-DG(16:0/20:0) + Pyrophosphate; catalyst: Phosphatidate cytidylyltransferase (cdgs-1); EC 2.7.7.41
6. CDP-DG(16:0/20:0) + Glycerol 3-phosphate => PGP(16:0/20:0) + Cytidine monophosphate; catalyst: CDP-diacylglycerol--glycerol-3-phosphate 3-phosphatidyltransferase (pgs-1); EC 2.7.8.5
7. PGP(16:0/20:0) + Water => PG(16:0/20:0) + Phosphate; catalyst: Uncharacterized protein (F13D11.3)
8. PG(16:0/20:0) + CDP-DG(20:0/20:5(5Z,8Z,11Z,14Z,17Z)) => Cytidine monophosphate + CL(16:0/20:0/20:0/20:5(5Z,8Z,11Z,14Z,17Z)); catalyst: Probable cardiolipin synthase (CMP-forming) (crls-1)

Linked pathways:
Glycolysis via Dihydroxyacetone phosphate

Proteins:
Probable glycerol-3-phosphate dehydrogenase 2 (gpdh-2, P34517); Probable cardiolipin synthase (CMP-forming) (crls-1, O01916); Uncharacterized protein (F13D11.3, Q19388); CDP-diacylglycerol--glycerol-3-phosphate 3-phosphatidyltransferase (pgs-1, Q9BL79); Phosphatidate cytidylyltransferase (cdgs-1, P53439); Putative 1-acyl-sn-glycerol-3-phosphate acyltransferase acl-1 (acl-1, Q93841); Probable glycerol-3-phosphate acyltransferase, mitochondrial (acl-6, Q22949)

Metabolites:
CDP-DG(16:0/20:0); CDP-DG(20:0/20:5(5Z,8Z,11Z,14Z,17Z)); CL(16:0/20:0/20:0/20:5(5Z,8Z,11Z,14Z,17Z)); Coenzyme A; Cytidine monophosphate; Cytidine triphosphate; Dihydroxyacetone phosphate; Eicosanoyl-CoA; Glycerol 3-phosphate; Hydrogen Ion; LPA(16:0/0:0); NAD; NADH; PA(16:0/20:0); PG(16:0/20:0); PGP(16:0/20:0); Palmityl-CoA; Phosphate; Pyrophosphate; Water

References:
PMID 22409430, PMID 28978773, PMID 26121959, PMID 7906398, PMID 9851916, PMID 24449268